Pathway: Quorum sensing - Mycoplasma mycoides subsp. capri LC 95010
KEGG pathway mml02024
Organism: Mycoplasma mycoides subsp. capri LC 95010 (Prokaryotes > Bacteria > Mycoplasmatota > Mycoplasma)
Projected from a reference pathway through KEGG orthologs, so not all of it need apply to this organism.
Class: Cellular Processes > Cellular community - prokaryotes

## Genes
* MLC_6540: Amino acid transporter [K20265]
* oppA (MLC_1610): Oligopeptide ABC transporter, substrate binding component [K15580]
* oppA (MLC_8260): Oligopeptide ABC transporter, substrate binding component [K15580]
* oppB (MLC_1570): Oligopeptide ABC transporter, permease component [K15581]
* oppB (MLC_8250): Oligopeptide ABC transporter, permeasecomponent [K15581]
* oppC (MLC_1580): Oligopeptide ABC transporter, permease component I [K15582]
* oppC (MLC_8240): Oligopeptide ABC transporter, permeasecomponent [K15582]
* oppD (MLC_1590): Oligopeptide ABC transporter, ATP binding component [K15583]
* oppD (MLC_8230): Oligopeptide ABC transporter, ATP binding component [K15583]
* oppF (MLC_1600): Oligopeptide ABC transporter, ATP binding component [K10823]
* oppF (MLC_8220): Oligopeptide ABC transporter, ATP bindingcomponent [K10823]
* oxaA (MLC_9200): Membrane protein OxaA [K03217]
* MLC_4520: Conserved hypothetical protein, predicted transmembrane protein [K12257]
* secG (MLC_7840): Preprotein translocase subunit SecG [K03075]
* secY (MLC_6770): Preprotein translocase subunit secY [K03076]
* secA (MLC_0870): Preprotein translocase subunit SecA [K03070; EC 7.4.2.8]
* ftsY (MLC_4690): Cell division protein FtsY [K03110]
* ffh (MLC_3980): Signal recognition particle M54 protein [K03106; EC 3.6.5.4]
